AGORA2 Edwardsiella tarda C07 087: Taurine and hypotaurine metabolism
Organism: Edwardsiella tarda C07 087
3 reactions and 5 genes.

1. 3-Sulfoalanine Carboxy-Lyase, EC 4.1.1.15, 4.1.1.29
   L-cysteate(1-) + H+ => CO2 + Taurine  (cytosol)
   Genes: WP_012849785.1
   Rhea 25224; KEGG R01682; MetaNetX MNXR101032

2. L-arginine:taurine amidinotransferase
   L-arginine + Taurine <=> Ornithine + Taurocyamine  (cytosol)
   Genes: ETAC_RS02835 or ETAC_RS02060 or WP_015460919.1

3. Hypotaurine:NAD+ Oxidoreductase
   H2O + Hypotaurine + NAD+ <=> H+ + NADH + Taurine  (cytosol)
   Genes: gorA [WP_012850164.1]
   MetaNetX MNXR105333

Genes: WP_012849785.1, ETAC_RS02835, ETAC_RS02060, WP_015460919.1, gorA